KBase model GCF_000015565.1: Glycerophospholipid metabolism
Organism: Verminephrobacter eiseniae EF01-2
95 reactions and 12 genes.
The model file names no subsystems; reactions are grouped by the subsystem or pathway that their identifiers have in BiGG, VMH, KEGG or MetaCyc, so a group may be only a fragment of its pathway.

1. Lysophospholipase L1 (2-acylglycerophosphoethanolamine, n-C16:1) (periplasm), EC 3.1.1.5
   H2O + 1-Acyl-sn-glycero-3-phosphoethanolamine hexadec-9-enoyl ⇌ H+ + Glycerophosphoethanolamine + hexadecenoate  (cytosol)
   Genes: VEIS_RS20690

2. Lysophospholipase L2 (2-acylglycerophosphoethanolamine, n-C12:0), EC 3.1.1.5
   H2O + 2-Acyl-sn-glycero-3-phosphoethanolamine dodecanoyl ⇌ H+ + Glycerophosphoethanolamine + ddca  (cytosol)
   Genes: VEIS_RS20690

3. Lysophospholipase L1 (2-acylglycerophosphoethanolamine, n-C18:1) (periplasm), EC 3.1.1.5
   H2O + L-2-Lysophosphatidylethanolamine ⇌ H+ + Glycerophosphoethanolamine + octadecenoate  (cytosol)
   Genes: VEIS_RS20690

4. Lysophospholipase L2 (2-acylglycerophosphoethanolamine, n-C16:0), EC 3.1.1.5
   H2O + 2-Acyl-sn-glycero-3-phosphoethanolamine (n-C16:0) ⇌ H+ + Palmitate + Glycerophosphoethanolamine  (cytosol)
   Genes: VEIS_RS20690

5. Lysophospholipase L1 (2-acylglycerophosphotidate, n-C16:0) (periplasm), EC 3.1.1.5
   H2O + 1-hexadecanoyl-sn-glycerol 3-phosphate ⇌ 2 H+ + Glycerol-3-phosphate + Palmitate  (cytosol)
   Genes: VEIS_RS20690

6. Lysophospholipase L2 (2-acylglycerophosphotidate, n-C12:0), EC 3.1.1.5
   H2O + 2-dodecanoyl-sn-glycerol 3-phosphate ⇌ 2 H+ + Glycerol-3-phosphate + ddca  (cytosol)
   Genes: VEIS_RS20690

7. Lysophospholipase L1 (2-acylglycerophosphotidate, n-C12:0) (periplasm), EC 3.1.1.5
   H2O + 1-dodecanoyl-sn-glycerol 3-phosphate ⇌ H+ + Glycerol-3-phosphate + ddca  (cytosol)
   Genes: VEIS_RS20690

8. Lysophospholipase L2 (2-acylglycerophosphotidate, n-C18:1), EC 3.1.1.5
   H2O + 2-octadec-11-enoyl-sn-glycerol 3-phosphate ⇌ 2 H+ + Glycerol-3-phosphate + octadecenoate  (cytosol)
   Genes: VEIS_RS20690

9. Lysophospholipase L1 (2-acylglycerophosphotidate, n-C18:1) (periplasm), EC 3.1.1.5
   H2O + 1-octadec-11-enoyl-sn-glycerol 3-phosphate ⇌ 2 H+ + Glycerol-3-phosphate + octadecenoate  (cytosol)
   Genes: VEIS_RS20690

10. sn-Glycerol-3-phosphate:NADP+ 2-oxidoreductase, EC 1.1.1.94
   NADP + Glycerol-3-phosphate ⇌ NADPH + H+ + Glycerone-phosphate  (cytosol)
   Genes: VEIS_RS00215
   KEGG R00844

11. sn-Glycerol-3-phosphate:NAD+ 2-oxidoreductase, EC 1.1.1.8, 1.1.1.94
   NAD + Glycerol-3-phosphate ⇌ NADH + H+ + Glycerone-phosphate  (cytosol)
   Genes: VEIS_RS00215
   KEGG R00842

12. sn-Glycerol-3-phosphate:(acceptor) 2-oxidoreductase, EC 1.1.5.3, 1.1.99.5
   FAD + H+ + Glycerol-3-phosphate ⇌ Glycerone-phosphate + FADH2  (cytosol)
   Genes: VEIS_RS24735
   KEGG R00848

13. glycerol-3-phosphate acyltransferase (C18:0), EC 2.3.1.15
   H+ + Glycerol-3-phosphate + Octadecanoyl-ACP → ACP + 1-octadecanoyl-sn-glycerol 3-phosphate  (cytosol)
   Genes: plsY [VEIS_RS16820] and plsX [VEIS_RS15815]

14. Lysophospholipase L1 (2-acylglycerophosphotidate, n-C18:0) (periplasm), EC 3.1.1.5
   H2O + 1-octadecanoyl-sn-glycerol 3-phosphate ⇌ H+ + Glycerol-3-phosphate + ocdca  (cytosol)
   Genes: VEIS_RS20690

15. Phosphatidylglycerol synthase (n-C16:0), EC 2.7.8.5
   Glycerol-3-phosphate + CDP-1,2-dihexadecanoylglycerol ⇌ CMP + Phosphatidylglycerophosphate dihexadecanoyl  (cytosol)
   Genes: pgsA [VEIS_RS13140]

16. phosphatidylglycerol phosphate phosphatase (n-C16:0), EC 3.1.3.27
   H2O + Phosphatidylglycerophosphate dihexadecanoyl → Phosphate + H+ + Phosphatidylglycerol dihexadecanoyl  (cytosol)
   Genes: VEIS_RS02845

17. Phosphatidylglycerol synthase (n-C18:1), EC 2.7.8.5
   Glycerol-3-phosphate + CDP-1,2-dioctadec-11-enoylglycerol ⇌ CMP + Phosphatidylglycerophosphate dioctadec-11-enoyl  (cytosol)
   Genes: pgsA [VEIS_RS13140]

18. phosphatidylglycerol phosphate phosphatase (n-C18:1), EC 3.1.3.27
   H2O + Phosphatidylglycerophosphate dioctadec-11-enoyl → Phosphate + H+ + Phosphatidylglycerol dioctadec-11-enoyl  (cytosol)
   Genes: VEIS_RS02845

19. Lysophospholipase L2 (2-acylglycerophosphotidate, n-C18:0), EC 3.1.1.5
   H2O + 2-octadecanoyl-sn-glycerol 3-phosphate ⇌ 2 H+ + Glycerol-3-phosphate + ocdca  (cytosol)
   Genes: VEIS_RS20690

20. Lysophospholipase L2 (2-acylglycerophosphotidate, n-C16:1), EC 3.1.1.5
   H2O + 2-hexadec-9-enoyl-sn-glycerol 3-phosphate ⇌ 2 H+ + Glycerol-3-phosphate + hexadecenoate  (cytosol)
   Genes: VEIS_RS20690

21. glycerol-3-phosphate acyltransferase (C12:0), EC 2.3.1.15
   Glycerol-3-phosphate + Dodecanoyl-ACP → ACP + 1-dodecanoyl-sn-glycerol 3-phosphate  (cytosol)
   Genes: plsY [VEIS_RS16820] and plsX [VEIS_RS15815]

22. 1-tetradecanoyl-sn-glycerol 3-phosphate O-acyltransferase (n-C12:0), EC 2.3.1.51
   H+ + Dodecanoyl-ACP + 1-dodecanoyl-sn-glycerol 3-phosphate → ACP + 1,2-didodecanoyl-sn-glycerol 3-phosphate  (cytosol)
   Genes: VEIS_RS07365

23. CDP-diacylglycerol synthetase (n-C12:0), EC 2.7.7.41
   CTP + 1,2-didodecanoyl-sn-glycerol 3-phosphate ⇌ PPi + H+ + CDP-1,2-didodecanoylglycerol  (cytosol)
   Genes: VEIS_RS07025

24. Phosphatidylserine syntase (n-C12:0), EC 2.7.8.8
   L-Serine + CDP-1,2-didodecanoylglycerol → CMP + 2 H+ + phosphatidylserine didodecanoyl  (cytosol)
   Genes: pssA [VEIS_RS08540] and VEIS_RS24855

25. Phosphatidylglycerol synthase (n-C12:0), EC 2.7.8.5
   Glycerol-3-phosphate + CDP-1,2-didodecanoylglycerol ⇌ CMP + Phosphatidylglycerophosphate didodecanoyl  (cytosol)
   Genes: pgsA [VEIS_RS13140]

26. phosphatidylglycerol phosphate phosphatase (n-C14:0), EC 3.1.3.27
   H2O + Phosphatidylglycerophosphate didodecanoyl → Phosphate + H+ + Phosphatidylglycerol didodecanoyl  (cytosol)
   Genes: VEIS_RS02845

27. diacylglycerol kinase (n-C12:0), EC 2.7.1.107
   ATP + 1,2-Diacyl-sn-glycerol didodecanoyl ⇌ ADP + 1,2-didodecanoyl-sn-glycerol 3-phosphate  (cytosol)
   Genes: VEIS_RS08475

28. Phosphatidylglycerol synthase (n-C18:0), EC 2.7.8.5
   Glycerol-3-phosphate + CDP-1,2-dioctadecanoylglycerol ⇌ CMP + Phosphatidylglycerophosphate dioctadecanoyl  (cytosol)
   Genes: pgsA [VEIS_RS13140]

29. phosphatidylglycerol phosphate phosphatase (n-C18:0), EC 3.1.3.27
   H2O + Phosphatidylglycerophosphate dioctadecanoyl → Phosphate + H+ + Phosphatidylglycerol dioctadecanoyl  (cytosol)
   Genes: VEIS_RS02845

30. Lysophospholipase L2 (2-acylglycerophosphotidate, n-C16:0), EC 3.1.1.5
   H2O + 2-hexadecanoyl-sn-glycerol 3-phosphate ⇌ 2 H+ + Glycerol-3-phosphate + Palmitate  (cytosol)
   Genes: VEIS_RS20690

31. glycerol-3-phosphate acyltransferase (C14:0), EC 2.3.1.15
   Glycerol-3-phosphate + Myristoyl-ACP → ACP + 1-tetradecanoyl-sn-glycerol 3-phosphate  (cytosol)
   Genes: plsY [VEIS_RS16820] and plsX [VEIS_RS15815]

32. 1-tetradecanoyl-sn-glycerol 3-phosphate O-acyltransferase (n-C14:0), EC 2.3.1.51
   H+ + Myristoyl-ACP + 1-tetradecanoyl-sn-glycerol 3-phosphate → ACP + 1,2-ditetradecanoyl-sn-glycerol 3-phosphate  (cytosol)
   Genes: VEIS_RS07365

33. CDP-diacylglycerol synthetase (n-C14:0), EC 2.7.7.41
   CTP + 1,2-ditetradecanoyl-sn-glycerol 3-phosphate ⇌ PPi + H+ + CDP-1,2-ditetradecanoylglycerol  (cytosol)
   Genes: VEIS_RS07025

34. Phosphatidylserine syntase (n-C14:0), EC 2.7.8.8
   L-Serine + CDP-1,2-ditetradecanoylglycerol → CMP + 2 H+ + phosphatidylserine ditetradecanoyl  (cytosol)
   Genes: pssA [VEIS_RS08540] and VEIS_RS24855

35. Phosphatidylglycerol synthase (n-C14:0), EC 2.7.8.5
   Glycerol-3-phosphate + CDP-1,2-ditetradecanoylglycerol ⇌ CMP + Phosphatidylglycerophosphate ditetradecanoyl  (cytosol)
   Genes: pgsA [VEIS_RS13140]

36. phosphatidylglycerol phosphate phosphatase (n-C14:0), EC 3.1.3.27
   H2O + Phosphatidylglycerophosphate ditetradecanoyl → Phosphate + H+ + Phosphatidylglycerol ditetradecanoyl  (cytosol)
   Genes: VEIS_RS02845

37. diacylglycerol kinase (n-C14:0), EC 2.7.1.107
   ATP + 1,2-Diacyl-sn-glycerol ditetradecanoyl ⇌ ADP + 1,2-ditetradecanoyl-sn-glycerol 3-phosphate  (cytosol)
   Genes: VEIS_RS08475

38. Lysophospholipase L1 (2-acylglycerophosphotidate, n-C14:0) (periplasm), EC 3.1.1.5
   H2O + 1-tetradecanoyl-sn-glycerol 3-phosphate ⇌ H+ + Glycerol-3-phosphate + Myristic acid  (cytosol)
   Genes: VEIS_RS20690

39. glycerol-3-phosphate acyltransferase (C18:1), EC 2.3.1.15
   2 H+ + Glycerol-3-phosphate + Octadecenoyl-ACP → ACP + 1-octadec-11-enoyl-sn-glycerol 3-phosphate  (cytosol)
   Genes: plsY [VEIS_RS16820] and plsX [VEIS_RS15815]

40. 1-octadec-7-enoyl-sn-glycerol 3-phosphate O-acyltransferase (n-C18:1), EC 2.3.1.51
   H+ + Octadecenoyl-ACP + 1-octadec-11-enoyl-sn-glycerol 3-phosphate → ACP + 1,2-dioctadec-11-enoyl-sn-glycerol 3-phosphate  (cytosol)
   Genes: VEIS_RS07365

41. diacylglycerol kinase (n-C18:1), EC 2.7.1.107
   ATP + 1,2-Diacyl-sn-glycerol dioctadec-11-enoyl ⇌ ADP + 1,2-dioctadec-11-enoyl-sn-glycerol 3-phosphate  (cytosol)
   Genes: VEIS_RS08475

42. CDP-diacylglycerol synthetase (n-C18:1), EC 2.7.7.41
   CTP + 1,2-dioctadec-11-enoyl-sn-glycerol 3-phosphate ⇌ PPi + H+ + CDP-1,2-dioctadec-11-enoylglycerol  (cytosol)
   Genes: VEIS_RS07025

43. Phosphatidylserine syntase (n-C18:1), EC 2.7.8.8
   L-Serine + CDP-1,2-dioctadec-11-enoylglycerol → CMP + 2 H+ + phosphatidylserine dioctadec-11-enoyl  (cytosol)
   Genes: pssA [VEIS_RS08540] and VEIS_RS24855

44. Phosphatidylglycerol synthase (n-C14:1), EC 2.7.8.5
   Glycerol-3-phosphate + CDP-1,2-ditetradec-7-enoylglycerol ⇌ CMP + Phosphatidylglycerophosphate ditetradec-7-enoyl  (cytosol)
   Genes: pgsA [VEIS_RS13140]

45. phosphatidylglycerol phosphate phosphatase (n-C14:1), EC 3.1.3.27
   H2O + Phosphatidylglycerophosphate ditetradec-7-enoyl → Phosphate + H+ + Phosphatidylglycerol ditetradec-7-enoyl  (cytosol)
   Genes: VEIS_RS02845

46. Lysophospholipase L2 (2-acylglycerophosphotidate, n-C14:0), EC 3.1.1.5
   H2O + 2-tetradecanoyl-sn-glycerol 3-phosphate ⇌ 2 H+ + Glycerol-3-phosphate + Myristic acid  (cytosol)
   Genes: VEIS_RS20690

47. glycerol-3-phosphate acyltransferase (C14:1), EC 2.3.1.15
   2 H+ + Glycerol-3-phosphate + Tetradecenoyl-ACP → ACP + 1-tetradec-7-enoyl-sn-glycerol 3-phosphate  (cytosol)
   Genes: plsY [VEIS_RS16820] and plsX [VEIS_RS15815]

48. Lysophospholipase L1 (2-acylglycerophosphotidate, n-C14:1) (periplasm), EC 3.1.1.5
   H2O + 1-tetradec-7-enoyl-sn-glycerol 3-phosphate → 2 H+ + Glycerol-3-phosphate + tetradecenoate  (cytosol)
   Genes: VEIS_RS20690

49. glycerol-3-phosphate acyltransferase (C16:1), EC 2.3.1.15
   2 H+ + Glycerol-3-phosphate + Hexadecenoyl-ACP → ACP + 1-hexadec-9-enoyl-sn-glycerol 3-phosphate  (cytosol)
   Genes: plsY [VEIS_RS16820] and plsX [VEIS_RS15815]

50. 1-hexadec-7-enoyl-sn-glycerol 3-phosphate O-acyltransferase (n-C16:1), EC 2.3.1.51
   H+ + Hexadecenoyl-ACP + 1-hexadec-9-enoyl-sn-glycerol 3-phosphate → ACP + 1,2-dihexadec-9-enoyl-sn-glycerol 3-phosphate  (cytosol)
   Genes: VEIS_RS07365

51. CDP-diacylglycerol synthetase (n-C16:1), EC 2.7.7.41
   CTP + 1,2-dihexadec-9-enoyl-sn-glycerol 3-phosphate ⇌ PPi + H+ + CDP-1,2-dihexadec-9-enoylglycerol  (cytosol)
   Genes: VEIS_RS07025

52. Phosphatidylserine syntase (n-C16:1), EC 2.7.8.8
   L-Serine + CDP-1,2-dihexadec-9-enoylglycerol → CMP + 2 H+ + phosphatidylserine dihexadec-9-enoyl  (cytosol)
   Genes: pssA [VEIS_RS08540] and VEIS_RS24855

53. Phosphatidylglycerol synthase (n-C16:1), EC 2.7.8.5
   Glycerol-3-phosphate + CDP-1,2-dihexadec-9-enoylglycerol ⇌ CMP + Phosphatidylglycerophosphate dihexadec-9-enoyl  (cytosol)
   Genes: pgsA [VEIS_RS13140]

54. phosphatidylglycerol phosphate phosphatase (n-C16:1), EC 3.1.3.27
   H2O + Phosphatidylglycerophosphate dihexadec-9-enoyl → Phosphate + H+ + Phosphatidylglycerol dihexadec-9-enoyl  (cytosol)
   Genes: VEIS_RS02845

55. diacylglycerol kinase (n-C16:1), EC 2.7.1.107
   ATP + 1,2-Diacyl-sn-glycerol dihexadec-9-enoyl ⇌ ADP + 1,2-dihexadec-9-enoyl-sn-glycerol 3-phosphate  (cytosol)
   Genes: VEIS_RS08475

56. Lysophospholipase L1 (2-acylglycerophosphotidate, n-C16:1) (periplasm), EC 3.1.1.5
   H2O + 1-hexadec-9-enoyl-sn-glycerol 3-phosphate ⇌ 2 H+ + Glycerol-3-phosphate + hexadecenoate  (cytosol)
   Genes: VEIS_RS20690

57. glycerol-3-phosphate acyltransferase (C16:0), EC 2.3.1.15
   2 H+ + Glycerol-3-phosphate + Palmitoyl-ACP → ACP + 1-hexadecanoyl-sn-glycerol 3-phosphate  (cytosol)
   Genes: plsY [VEIS_RS16820] and plsX [VEIS_RS15815]

58. 1-hexadecanoyl-sn-glycerol 3-phosphate O-acyltransferase (n-C16:0), EC 2.3.1.51
   H+ + Palmitoyl-ACP + 1-hexadecanoyl-sn-glycerol 3-phosphate → ACP + 1,2-dihexadecanoyl-sn-glycerol 3-phosphate  (cytosol)
   Genes: VEIS_RS07365

59. diacylglycerol kinase (n-C16:0), EC 2.7.1.107
   ATP + 1,2-Diacyl-sn-glycerol dihexadecanoyl ⇌ ADP + 1,2-dihexadecanoyl-sn-glycerol 3-phosphate  (cytosol)
   Genes: VEIS_RS08475

60. CDP-diacylglycerol synthetase (n-C16:0), EC 2.7.7.41
   CTP + 1,2-dihexadecanoyl-sn-glycerol 3-phosphate ⇌ PPi + H+ + CDP-1,2-dihexadecanoylglycerol  (cytosol)
   Genes: VEIS_RS07025

61. Phosphatidylserine syntase (n-C16:0), EC 2.7.8.8
   L-Serine + CDP-1,2-dihexadecanoylglycerol → CMP + 2 H+ + phosphatidylserine dihexadecanoyl  (cytosol)
   Genes: pssA [VEIS_RS08540] and VEIS_RS24855

62. Lysophospholipase L1 (2-acylglycerophosphoglycerol, n-C16:1) (periplasm), EC 3.1.1.5
   H2O + 1-Acyl-sn-glycero-3-phosphoglycerol hexadec-9-enoyl ⇌ H+ + Glycerophosphoglycerol + hexadecenoate  (cytosol)
   Genes: VEIS_RS20690

63. Lysophospholipase L2 (2-acylglycerophosphoglycerol, n-C12:0), EC 3.1.1.5
   H2O + 2-Acyl-sn-glycero-3-phosphoglycerol dodecanoyl ⇌ H+ + ddca + Glycerophosphoglycerol  (cytosol)
   Genes: VEIS_RS20690

64. Lysophospholipase L1 (2-acylglycerophosphoethanolamine, n-C12:0) (periplasm), EC 3.1.1.5
   H2O + 1-Acyl-sn-glycero-3-phosphoethanolamine dodecanoyl ⇌ H+ + Glycerophosphoethanolamine + ddca  (cytosol)
   Genes: VEIS_RS20690

65. Lysophospholipase L2 (2-acylglycerophosphoethanolamine, n-C18:1), EC 3.1.1.5
   H2O + 2-Acyl-sn-glycero-3-phosphoethanolamine octadec-11-enoyl ⇌ H+ + Glycerophosphoethanolamine + octadecenoate  (cytosol)
   Genes: VEIS_RS20690

66. Lysophospholipase L2 (2-acylglycerophosphoethanolamine, n-C14:0), EC 3.1.1.5
   H2O + 2-Acyl-sn-glycero-3-phosphoethanolamine tetradecanoyl ⇌ H+ + Glycerophosphoethanolamine + Myristic acid  (cytosol)
   Genes: VEIS_RS20690

67. Lysophospholipase L2 (2-acylglycerophosphoethanolamine, n-C18:0), EC 3.1.1.5
   H2O + 2-Acyl-sn-glycero-3-phosphoethanolamine (n-C18:0) ⇌ H+ + Glycerophosphoethanolamine + ocdca  (cytosol)
   Genes: VEIS_RS20690

68. Lysophospholipase L1 (2-acylglycerophosphoethanolamine, n-C14:0) (periplasm), EC 3.1.1.5
   H2O + 1-Acyl-sn-glycero-3-phosphoethanolamine tetradecanoyl ⇌ H+ + Glycerophosphoethanolamine + Myristic acid  (cytosol)
   Genes: VEIS_RS20690

69. Lysophospholipase L1 (2-acylglycerophosphoethanolamine, n-C16:0) (periplasm), EC 3.1.1.5
   H2O + 1-Acyl-sn-glycero-3-phosphoethanolamine hexadecanoyl ⇌ H+ + Palmitate + Glycerophosphoethanolamine  (cytosol)
   Genes: VEIS_RS20690

70. Lysophospholipase L1 (2-acylglycerophosphoglycerol, n-C16:0) (periplasm), EC 3.1.1.5
   H2O + 1-Acyl-sn-glycero-3-phosphoglycerol hexadecanoyl ⇌ H+ + Palmitate + Glycerophosphoglycerol  (cytosol)
   Genes: VEIS_RS20690

71. Lysophospholipase L2 (2-acylglycerophosphoglycerol, n-C16:0), EC 3.1.1.5
   H2O + 2-Acyl-sn-glycero-3-phosphoglycerol hexadecanoyl ⇌ H+ + Palmitate + Glycerophosphoglycerol  (cytosol)
   Genes: VEIS_RS20690

72. Lysophospholipase L1 (2-acylglycerophosphoglycerol, n-C18:0) (periplasm), EC 3.1.1.5
   H2O + 1-Acyl-sn-glycero-3-phosphoglycerol octadecanoyl ⇌ H+ + ocdca + Glycerophosphoglycerol  (cytosol)
   Genes: VEIS_RS20690

73. Lysophospholipase L2 (2-acylglycerophosphoglycerol, n-C18:0), EC 3.1.1.5
   H2O + 2-Acyl-sn-glycero-3-phosphoglycerol octadecanoyl ⇌ H+ + ocdca + Glycerophosphoglycerol  (cytosol)
   Genes: VEIS_RS20690

74. Lysophospholipase L1 (2-acylglycerophosphoglycerol, n-C14:1) (periplasm), EC 3.1.1.5
   H2O + 1-Acyl-sn-glycero-3-phosphoglycerol tetradec-7-enoyl ⇌ H+ + Glycerophosphoglycerol + tetradecenoate  (cytosol)
   Genes: VEIS_RS20690

75. Lysophospholipase L2 (2-acylglycerophosphoglycerol, n-C14:0), EC 3.1.1.5
   H2O + 2-Acyl-sn-glycero-3-phosphoglycerol tetradecanoyl ⇌ H+ + Glycerophosphoglycerol + Myristic acid  (cytosol)
   Genes: VEIS_RS20690

76. Lysophospholipase L2 (2-acylglycerophosphoglycerol, n-C18:1), EC 3.1.1.5
   H2O + 2-Acyl-sn-glycero-3-phosphoglycerol octadec-11-enoyl ⇌ H+ + Glycerophosphoglycerol + octadecenoate  (cytosol)
   Genes: VEIS_RS20690

77. Lysophospholipase L1 (2-acylglycerophosphoglycerol, n-C12:0) (periplasm), EC 3.1.1.5
   H2O + 1-Acyl-sn-glycero-3-phosphoglycerol dodecanoyl ⇌ H+ + ddca + Glycerophosphoglycerol  (cytosol)
   Genes: VEIS_RS20690

78. Lysophospholipase L1 (2-acylglycerophosphoglycerol, n-C14:0) (periplasm), EC 3.1.1.5
   H2O + 1-Acyl-sn-glycero-3-phosphoglycerol tetradecanoyl ⇌ H+ + Glycerophosphoglycerol + Myristic acid  (cytosol)
   Genes: VEIS_RS20690

79. Lysophospholipase L1 (2-acylglycerophosphoglycerol, n-C18:1) (periplasm), EC 3.1.1.5
   H2O + 1-Acyl-sn-glycero-3-phosphoglycerol octadec-11-enoyl ⇌ H+ + Glycerophosphoglycerol + octadecenoate  (cytosol)
   Genes: VEIS_RS20690

80. Lysophospholipase L2 (2-acylglycerophosphoglycerol, n-C16:1), EC 3.1.1.5
   H2O + 2-Acyl-sn-glycero-3-phosphoglycerol hexadec-9-enoyl ⇌ H+ + Glycerophosphoglycerol + hexadecenoate  (cytosol)
   Genes: VEIS_RS20690

81. Lysophospholipase L2 (2-acylglycerophosphoethanolamine, n-C16:1), EC 3.1.1.5
   H2O + 2-Acyl-sn-glycero-3-phosphoethanolamine hexadec-9-enoyl ⇌ H+ + Glycerophosphoethanolamine + hexadecenoate  (cytosol)
   Genes: VEIS_RS20690

82. Lysophospholipase L1 (2-acylglycerophosphoethanolamine, n-C14:1) (periplasm), EC 3.1.1.5
   H2O + 1-Acyl-sn-glycero-3-phosphoethanolamine tetradec-7-enoyl ⇌ H+ + Glycerophosphoethanolamine + tetradecenoate  (cytosol)
   Genes: VEIS_RS20690

83. 1-tetradec-7-enoyl-sn-glycerol 3-phosphate O-acyltransferase (n-C14:1), EC 2.3.1.51
   H+ + Tetradecenoyl-ACP + 1-tetradec-7-enoyl-sn-glycerol 3-phosphate → ACP + 1,2-ditetradec-7-enoyl-sn-glycerol 3-phosphate  (cytosol)
   Genes: VEIS_RS07365

84. diacylglycerol kinase (n-C14:1), EC 2.7.1.107
   ATP + 1,2-Diacyl-sn-glycerol ditetradec-7-enoyl ⇌ ADP + 1,2-ditetradec-7-enoyl-sn-glycerol 3-phosphate  (cytosol)
   Genes: VEIS_RS08475

85. CDP-diacylglycerol synthetase (n-C14:1), EC 2.7.7.41
   CTP + 1,2-ditetradec-7-enoyl-sn-glycerol 3-phosphate ⇌ PPi + H+ + CDP-1,2-ditetradec-7-enoylglycerol  (cytosol)
   Genes: VEIS_RS07025

86. Phosphatidylserine syntase (n-C14:1), EC 2.7.8.8
   L-Serine + CDP-1,2-ditetradec-7-enoylglycerol → CMP + 2 H+ + phosphatidylserine ditetradec-7-enoyl  (cytosol)
   Genes: pssA [VEIS_RS08540] and VEIS_RS24855

87. 1-octadecanoyl-sn-glycerol 3-phosphate O-acyltransferase (n-C18:0), EC 2.3.1.51
   2 H+ + Octadecanoyl-ACP + 1-octadecanoyl-sn-glycerol 3-phosphate → ACP + 1,2-dioctadecanoyl-sn-glycerol 3-phosphate  (cytosol)
   Genes: VEIS_RS07365

88. CDP-diacylglycerol synthetase (n-C18:0), EC 2.7.7.41
   CTP + 1,2-dioctadecanoyl-sn-glycerol 3-phosphate ⇌ PPi + H+ + CDP-1,2-dioctadecanoylglycerol  (cytosol)
   Genes: VEIS_RS07025

89. Phosphatidylserine syntase (n-C18:0), EC 2.7.8.8
   L-Serine + CDP-1,2-dioctadecanoylglycerol → CMP + 2 H+ + phosphatidylserine dioctadecanoyl  (cytosol)
   Genes: pssA [VEIS_RS08540] and VEIS_RS24855

90. Phosphatidylserine decarboxylase (n-C18:0), EC 4.1.1.65
   2 H+ + phosphatidylserine dioctadecanoyl → CO2 + phosphatidylethanolamine dioctadecanoyl  (cytosol)

91. diacylglycerol kinase (n-C18:0), EC 2.7.1.107
   ATP + 1,2-Diacyl-sn-glycerol dioctadecanoyl ⇌ ADP + 1,2-dioctadecanoyl-sn-glycerol 3-phosphate  (cytosol)
   Genes: VEIS_RS08475

92. Lysophospholipase L2 (2-acylglycerophosphoglycerol, n-C14:1), EC 3.1.1.5
   H2O + 2-Acyl-sn-glycero-3-phosphoglycerol tetradec-7-enoyl → H+ + Glycerophosphoglycerol + tetradecenoate  (cytosol)
   Genes: VEIS_RS20690

93. Lysophospholipase L2 (2-acylglycerophosphoethanolamine, n-C14:1), EC 3.1.1.5
   H2O + 2-Acyl-sn-glycero-3-phosphoethanolamine tetradec-7-enoyl → H+ + Glycerophosphoethanolamine + tetradecenoate  (cytosol)
   Genes: VEIS_RS20690

94. Lysophospholipase L1 (2-acylglycerophosphoethanolamine, n-C18:0) (periplasm), EC 3.1.1.5
   H2O + H+ + L-2-Lysophosphatidylethanolamine → Glycerophosphoethanolamine + ocdca  (cytosol)
   Genes: VEIS_RS20690

95. Lysophospholipase L2 (2-acylglycerophosphotidate, n-C14:1), EC 3.1.1.5
   H2O + 2-tetradec-7-enoyl-sn-glycerol 3-phosphate → 2 H+ + Glycerol-3-phosphate + tetradecenoate  (cytosol)
   Genes: VEIS_RS20690